One subsystem of Path2Models BMID000000141405, a genome-scale metabolic model of Acinetobacter baumannii (strain AYE): 25 reactions and 51 genes.
The model assigns no subsystems; reactions are grouped by the KEGG pathway of their KEGG reaction, so a group may be only a fragment of its pathway. Arrows are two-way because the pipeline did not curate directions.

- D-fructofuranose 1,6-bisphosphate(4-) ⇌ D-glyceraldehyde 3-phosphate + glycerone phosphate in the intracellular. D-fructose-1,6-bisphosphate D-glyceraldehyde-3-phosphate-lyase (glycerone-phosphate-forming) (EC 4.1.2.13), encoded by ABAYE2088 or MetaCyc_GJXF_2024_MONOMER. KEGG R01068, R01070.
- H2O + D-fructofuranose 1,6-bisphosphate(4-) ⇌ beta-D-fructofuranose 6-phosphate(2-) + phosphate in the intracellular. D-Fructose-1,6-bisphosphate 1-phosphohydrolase (EC 3.1.3.11), encoded by ABAYE0899 or MetaCyc_GJXF_895_MONOMER. KEGG R00762, R04780.
- H(+) + D-fructofuranose 1,6-bisphosphate(4-) + ADP ⇌ ATP + beta-D-fructofuranose 6-phosphate(2-) in the intracellular. ATP:D-fructose-6-phosphate 1-phosphotransferase (EC 2.7.1.11), encoded by ABAYE0899 or MetaCyc_GJXF_1569_MONOMER. KEGG R00756, R04779.
- H(+) + NADH(2-) + oxaloacetate ⇌ NAD(+) + (S)-malate in the intracellular. (S)-malate:NAD+ oxidoreductase (EC 1.1.1.299, 1.1.1.37, 1.1.1.38), encoded by ABAYE0465 or MetaCyc_GJXF_464_MONOMER. KEGG R00342.
- H(+) + NADH(2-) + 3-phospho-hydroxypyruvate ⇌ 3-phospho-D-glycerate + NAD(+) in the intracellular. 3-Phospho-D-glycerate:NAD+ 2-oxidoreductase (EC 1.1.1.95), encoded by ABAYE0332 or MetaCyc_GJXF_332_MONOMER. KEGG R01513.
- 3-phospho-D-glycerate ⇌ 2-phospho-D-glycerate in the intracellular. 2-Phospho-D-glycerate 2,3-phosphomutase (EC 5.4.2.1, 5.4.2.4), encoded by ABAYE3537 or MetaCyc_GJXF_1647_MONOMER or MetaCyc_GJXF_3421_MONOMER. KEGG R01518.
- H2O + phosphoenolpyruvate ⇌ 2-phospho-D-glycerate in the intracellular. 2-phospho-D-glycerate hydro-lyase (phosphoenolpyruvate-forming) (EC 4.2.1.11), encoded by ABAYE1669 or MetaCyc_GJXF_1622_MONOMER. KEGG R00658.
- H(+) + NADH(2-) + S-formylglutathionate(1-) ⇌ S-(hydroxymethyl)glutathione(1-) + NAD(+) in the intracellular. S-(hydroxymethyl)glutathione dehydrogenase (EC 1.-.-.-, 1.1.1.284), encoded by ABAYE1861 or p3ABAYE0024. KEGG R06983.
- formaldehyde + glutathione ⇌ S-(hydroxymethyl)glutathione(1-) in the intracellular. S-(hydroxymethyl)glutathione synthase (EC 4.4.1.22), no gene assigned. KEGG R06982.
- H(+) + NADH(2-) + formaldehyde ⇌ methanol + NAD(+) in the intracellular. methanol:NAD+ oxidoreductase (EC 1.1.1.244), encoded by ABAYE2270 or ABAYE2342 or ABAYE3366. KEGG R00605.
- hydrogen peroxide + formaldehyde ⇌ methanol + dioxygen in the intracellular. Methanol:oxygen oxidereductase (EC 1.1.3.13), encoded by ABAYE2270 or ABAYE2342 or ABAYE3366. KEGG R00608.
- 2 H(+) + 2 ferrocytochrome c + formaldehyde ⇌ methanol + 2 ferricytochrome c in the intracellular. methanol:ferricytochrome-c oxidoreductase (EC 1.1.2.7), encoded by ABAYE2270 or ABAYE2342 or ABAYE3366. KEGG R01146.
- H(+) + NADH(2-) + 3-sulfonatopyruvate(2-) ⇌ (R)-3-sulfolactate + NAD(+) in the intracellular. (R)-2-hydroxyacid:NAD+ oxidoreductase (EC 1.1.1.-, 1.1.1.272, 1.1.1.337), no gene assigned. KEGG R07136.
- 2-oxoglutarate + O-phospho-L-serine ⇌ 3-phospho-hydroxypyruvate + L-glutamate in the intracellular. 3-Phosphoserine:2-oxoglutarate aminotransferase (EC 2.6.1.52), encoded by ABAYE0877 or MetaCyc_GJXF_875_MONOMER. KEGG R04173.
- H2O + O-phospho-L-serine ⇌ L-serine + phosphate in the intracellular. O-phospho-L-serine phosphohydrolase (EC 3.1.3.2, 3.1.3.26, 3.1.3.3, 3.1.3.8), encoded by ABAYE0098 or ABAYE0710 or MetaCyc_GJXF_715_MONOMER or MetaCyc_GJXF_98_MONOMER. KEGG R00582.
- (6R)-5,10-methylenetetrahydrofolate + H2O + glycine ⇌ L-serine + (6S)-5,6,7,8-tetrahydrofolate in the intracellular. 5,10-Methylenetetrahydrofolate:glycine hydroxymethyltransferase (EC 2.1.2.1), encoded by ABAYE1171 or MetaCyc_GJXF_1151_MONOMER. KEGG R00945.
- H2O + glycine + 5,10-methylenetetrahydromethanopterin(3-) ⇌ L-serine + 5,6,7,8-tetrahydromethanopterin(3-) in the intracellular. 5,10-methylenetetrahydromethanopterin:glycine hydroxymethyltransferase (EC 2.1.2.-, 2.1.2.1), encoded by ABAYE1171. KEGG R09099.
- L-serine + glyoxylate ⇌ glycine + 3-hydroxypyruvate in the intracellular. L-Serine:glyoxylate aminotransferase (EC 2.6.1.45), encoded by ABAYE1171. KEGG R00588.
- CoA + acetyl phosphate(2-) ⇌ acetyl-CoA(4-) + phosphate in the intracellular. acetyl-CoA:phosphate acetyltransferase (EC 2.3.1.8), encoded by ABAYE3283 or MetaCyc_GJXF_3168_MONOMER. KEGG R00230.
- diphosphate(3-) + AMP + acetyl-CoA(4-) ⇌ CoA + acetate + ATP in the intracellular. Acetate:CoA ligase (AMP-forming) (EC 6.2.1.1), encoded by ABAYE0179 or ABAYE1413 or ABAYE3766 or MetaCyc_GJXF_176_MONOMER or MetaCyc_GJXF_1381_MONOMER or MetaCyc_GJXF_3630_MONOMER. KEGG R00235.
- acetyl phosphate(2-) + ADP ⇌ acetate + ATP in the intracellular. ATP:acetate phosphotransferase (EC 2.7.2.1, 2.7.2.15), encoded by ABAYE3282 or MetaCyc_GJXF_3167_MONOMER. KEGG R00315.
- H(+) + CO(2) + reduced ferredoxin + acetyl-CoA(4-) ⇌ CoA + oxidized ferredoxin + pyruvate in the intracellular. pyruvate:ferredoxin 2-oxidoreductase (CoA-acetylating) (EC 1.2.7.-, 1.2.7.1), encoded by ABAYE0157 or ABAYE0158 or ABAYE0505 or ABAYE0782 or ABAYE1945 or ABAYE1946 or ABAYE1947 or ABAYE1948. KEGG R01196.
- H2O + pyruvate + ATP ⇌ 2 H(+) + AMP + phosphoenolpyruvate + phosphate in the intracellular. ATP:pyruvate,water phosphotransferase (EC 2.7.9.2), encoded by ABAYE1391 or MetaCyc_GJXF_1362_MONOMER. KEGG R00199.
- H(+) + oxaloacetate + phosphate ⇌ CO(2) + H2O + phosphoenolpyruvate in the intracellular. phosphate:oxaloacetate carboxy-lyase (adding phosphate;phosphoenolpyruvate-forming) (EC 4.1.1.31), encoded by ABAYE0028 or ABAYE0818. KEGG R00345.
- H2O + S-formylglutathionate(1-) ⇌ H(+) + formate + glutathione in the intracellular. S-Formylglutathione hydrolase (EC 3.1.2.12), encoded by ABAYE3116 or p3ABAYE0023. KEGG R00527.

Genes: ABAYE2088, MetaCyc_GJXF_2024_MONOMER, ABAYE1669, MetaCyc_GJXF_1622_MONOMER, ABAYE3537, MetaCyc_GJXF_1647_MONOMER, MetaCyc_GJXF_3421_MONOMER, ABAYE0899, MetaCyc_GJXF_895_MONOMER, ABAYE0179, ABAYE1413, ABAYE3766, MetaCyc_GJXF_176_MONOMER, MetaCyc_GJXF_1381_MONOMER, MetaCyc_GJXF_3630_MONOMER, ABAYE0465, MetaCyc_GJXF_464_MONOMER, ABAYE0332, MetaCyc_GJXF_332_MONOMER, ABAYE0877, MetaCyc_GJXF_875_MONOMER, ABAYE0098, ABAYE0710, MetaCyc_GJXF_715_MONOMER, MetaCyc_GJXF_98_MONOMER, ABAYE1171, MetaCyc_GJXF_1151_MONOMER, ABAYE3283, MetaCyc_GJXF_3168_MONOMER, ABAYE3282, MetaCyc_GJXF_3167_MONOMER, ABAYE0028, ABAYE0818, ABAYE1391, MetaCyc_GJXF_1362_MONOMER, ABAYE3116, p3ABAYE0023, ABAYE1861, p3ABAYE0024, ABAYE2270, ABAYE2342, ABAYE3366, ABAYE0157, ABAYE0158, ABAYE0505, ABAYE0782, ABAYE1945, ABAYE1946, ABAYE1947, ABAYE1948, MetaCyc_GJXF_1569_MONOMER

Subsystem: Methane metabolism